One subsystem of AGORA 1.03 Achromobacter xylosoxidans A8, a genome-scale metabolic model of Achromobacter xylosoxidans A8: 6 reactions and 16 genes.

- ATP + H+ + propionate -> Propinol adenylate + Diphosphate in the cytosol. Propanoate:CoA ligase (AMP-forming) irreversible, encoded by g.3268.peg.1875 or g.3268.peg.719 or g.3268.peg.581.
- Propinol adenylate + CoA <-> AMP + H+ + Propanoyl-CoA in the cytosol. Propinol Adenylate:Coa Ligase (AMP-Forming) Ec:6.2.1.17 Ec:6.2.1.1, encoded by g.3268.peg.1875 or g.3268.peg.719 or g.3268.peg.581.
- D-Glyceraldehyde + H2O + NAD+ <-> D-glycerate + 2 H+ + NADH in the cytosol. D-Glyceraldehyde:NAD+ Oxidoreductase Ec:1.2.1.3, encoded by g.3268.peg.2539 or g.3268.peg.6720 or g.3268.peg.4678 or g.3268.peg.3465 or g.3268.peg.2346 or g.3268.peg.1524 or g.3268.peg.5057 or g.3268.peg.4387.
- ATP + D-glycerate -> 3-Phospho-D-glycerate + ADP + H+ in the cytosol. ATP:(R)-Glycerate 3-Phosphotransferase Ec:2.7.1.31, encoded by ((g.3268.peg.6334 or g.3268.peg.6008)) or ((g.3268.peg.4345)).
- Isocitrate + NADP+ <-> oxalatosuccinate(3-) + H+ + NADPH in the cytosol. Isocitrate:NADP+ Oxidoreductase (Decarboxylating) Ec:1.1.1.42, encoded by g.3268.peg.368 or g.3268.peg.2658.
- oxalatosuccinate(3-) + H+ -> 2-Oxoglutarate + CO2 in the cytosol. Oxalosuccinate:NADP+ Oxidoreductase (Decarboxylating) Ec:1.1.1.42, encoded by g.3268.peg.2658 or g.3268.peg.368.

Subsystem: Unassigned